1055527.3 (emmamglass/PATHGENN): Transport
Organism: Helicobacter pylori ELS37
43 reactions.
The model file names no subsystems; reactions are grouped by the subsystem or pathway that their identifiers have in BiGG, VMH, KEGG or MetaCyc, so a group may be only a fragment of its pathway.

- 3MOP [extracellular] <-> 3MOP [cytosol]. 3Mop Reversible Trasport, no gene assigned.
- Ca2+ [extracellular] + H+ [extracellular] <-> Ca2+ [cytosol] + H+ [cytosol]. calcium transport in/out via proton antiporter (EC 2.A.19.-.-), no gene assigned.
- Tetrathionate [extracellular] + Ubiquinol-8 [extracellular] <-> Ubiquinone-8 [cytosol] + 2 H2S2O3 [cytosol]. Tetrathionate Reductase, no gene assigned.
- Tetrathionate [extracellular] + methymenaquinol 7 [extracellular] <-> 2 H2S2O3 [cytosol] + methylmenaquinone 7 [cytosol]. Tetrathionate Reductase, no gene assigned.
- methymenaquinol 7 [extracellular] + 2 Co3+ [extracellular] <-> methylmenaquinone 7 [cytosol] + 2 H+ [cytosol] + 2 Co2+ [cytosol]. Co(III) Reductase: S. oneidensis, no gene assigned.
- Co2+ [extracellular] <-> Co2+ [cytosol]. cobalt (Co+2) transport via diffusion (extracellular to periplasm), no gene assigned.
- Sulfite [extracellular] + 3 methymenaquinol 7 [extracellular] <-> 3 H2O [cytosol] + H2S [cytosol] + 3 methylmenaquinone 7 [cytosol]. Sulfite Reductase (methylmenaquinone), no gene assigned.
- H+ [extracellular] + Nitrite [extracellular] + 3 methymenaquinol 7 [extracellular] <-> 2 H2O [cytosol] + NH3 [cytosol] + 3 methylmenaquinone 7 [cytosol]. Nitrite Reductase (EC 1.7.2.2), no gene assigned.
- 2 H+ [extracellular] + methymenaquinol 7 [extracellular] + Manganese(IV) oxide [extracellular] <-> 2 H2O [cytosol] + Mn2+ [cytosol] + methylmenaquinone 7 [cytosol]. Manganese oxide reductase, no gene assigned.
- Mn2+ [extracellular] + H+ [extracellular] <-> Mn2+ [cytosol] + H+ [cytosol]. manganese transport in via proton symport (EC 2.A.55.-.-), no gene assigned.
- 2 Cl- [extracellular] + H+ [extracellular] <-> 2 Cl- [cytosol] + H+ [cytosol]. Chloride/Proton Antiport, no gene assigned.
- TPP [extracellular] <-> TPP [cytosol]. Mitochondrial thiamine pyrophosphate carrier 1, no gene assigned.
- 3 Phosphate [extracellular] + 3 ADP [cytosol] + 14 H+ [extracellular] <-> 3 H2O [cytosol] + 3 ATP [cytosol] + 11 H+ [cytosol]. Light_rxn_2, no gene assigned.
- Dethiobiotin [extracellular] <-> Dethiobiotin [cytosol]. Transport of dethiobiotin, mitochondrial, no gene assigned.
- Nitrite [extracellular] <-> Nitrite [cytosol]. Trans-Rxn4Lz-6867.Ce, no gene assigned.
- CoproporphyrinogenIII [extracellular] <-> CoproporphyrinogenIII [cytosol]. -, no gene assigned.
- Squalene 2,3-oxide [extracellular] <-> Squalene 2,3-oxide [cytosol]. Squalene-2,3-epoxide endoplamic reticular transport, no gene assigned.
- gly-L-asn [extracellular] <-> gly-L-asn [cytosol]. Dipeptide transport (gly-asn), no gene assigned.
- 2 Cytochrome c3+ [extracellular] + 2 H+ [extracellular] + Ubiquinol-8 [extracellular] <-> 4 H+ [cytosol] + 2 Cytochrome c2+ [cytosol] + Ubiquinone-8 [cytosol]. cytochrome-c reductase (ubiquinol8: 4 protons translocated) (EC 1.10.2.2), no gene assigned.
- H2O [extracellular] + Sulfite [extracellular] + 2 Cytochrome c3+ [extracellular] <-> Sulfate [cytosol] + 3 H+ [cytosol] + 2 Cytochrome c2+ [cytosol]. L-Aspartate Oxidase, no gene assigned.
- 2 H+ [extracellular] + 2 L-Histidine [extracellular] <-> 2 H+ [cytosol] + 2 L-Histidine [cytosol]. Cotransport of L-histidine and H+, no gene assigned.
- Histidine [extracellular] + H+ [extracellular] <-> H+ [cytosol] + L-Histidine [cytosol]. rxn11327, no gene assigned.
- Phosphate [extracellular] <-> ATP [cytosol] + ADP [cytosol] + Phosphate [cytosol]. ADP:ATP exchange, no gene assigned.
- 2 H+ [extracellular] + Mg [extracellular] <-> 2 H+ [cytosol] + Mg [cytosol]. magnesium (Mg+2) transport in/out via proton antiport (periplasm), no gene assigned.
- L-met-L-ala [extracellular] <-> L-met-L-ala [cytosol]. Dipeptide transport (met-ala), no gene assigned.
- 2 H+ [extracellular] + K+ [extracellular] <-> 2 H+ [cytosol] + K+ [cytosol]. electrogenic potassium:proton antiport, no gene assigned.
- L-Threonine [extracellular] + Na+ [extracellular] <-> L-Threonine [cytosol] + Na+ [cytosol]. L-threonine  via sodium symport (periplasm), no gene assigned.
- 2 L-Alanine [extracellular] + 2 H+ [extracellular] <-> 2 L-Alanine [cytosol] + 2 H+ [cytosol]. Cotransport of L-alanine and H+, no gene assigned.
- L-Arginine [extracellular] + L-Glutamine [extracellular] <-> L-Arginine [cytosol] + L-Glutamine [cytosol]. sodium independent glutamine/arginine exchange, no gene assigned.
- L-Valine [extracellular] + Na+ [extracellular] <-> L-Valine [cytosol] + Na+ [cytosol]. L-Valine Transport In Via Sodium Symport, no gene assigned.
- L-Glutamate [extracellular] + L-Proline [extracellular] <-> L-Glutamate [cytosol] + L-Proline [cytosol]. -, no gene assigned.
- L-Asparagine [extracellular] + Na+ [extracellular] <-> L-Asparagine [cytosol] + Na+ [cytosol]. Asparagine/Na+ symporter, no gene assigned.
- 2 L-Methionine [extracellular] + 2 H+ [extracellular] <-> 2 L-Methionine [cytosol] + 2 H+ [cytosol]. Cotransport of L-methionine and H+, no gene assigned.
- 2 H+ [extracellular] + 2 L-Leucine [extracellular] <-> 2 H+ [cytosol] + 2 L-Leucine [cytosol]. Cotransport of L-leucine and H+, no gene assigned.
- 2 L-Serine [extracellular] + 2 H+ [extracellular] <-> 2 L-Serine [cytosol] + 2 H+ [cytosol]. Cotransport of L-serine and H+, no gene assigned.
- L-Tyrosine [extracellular] <-> L-Tyrosine [cytosol]. L-tyrosine transport via diffusion (extracellular to periplasm), no gene assigned.
- L-Aspartate [extracellular] + Na+ [extracellular] <-> L-Aspartate [cytosol] + Na+ [cytosol]. Aspartate:Na+ symporter, no gene assigned.
- 2 H+ [extracellular] + 2 L-Cysteine [extracellular] <-> 2 H+ [cytosol] + 2 L-Cysteine [cytosol]. Cotransport of L-cysteine and H+, no gene assigned.
- L-Lysine [extracellular] <-> L-Lysine [cytosol]. L-lysine transport via diffusion (extracellular to periplasm), no gene assigned.
- L-Isoleucine [extracellular] + Na+ [extracellular] <-> L-Isoleucine [cytosol] + Na+ [cytosol]. L-Isoleucine Transport In Via Sodium Symport, no gene assigned.
- 2 L-Phenylalanine [extracellular] + 2 H+ [extracellular] <-> 2 L-Phenylalanine [cytosol] + 2 H+ [cytosol]. Cotransport of L-phenylalanine and H+, no gene assigned.
- 2 Glycine [extracellular] + 2 H+ [extracellular] <-> 2 Glycine [cytosol] + 2 H+ [cytosol]. Cotransport of L-glycine and H+, no gene assigned.
- L-Tryptophan [extracellular] <-> L-Tryptophan [cytosol]. tryptophan uptake, no gene assigned.